iNJ661v_SBML_xml (Fxe/biomodels): Folate Metabolism
Organism: Mycobacterium tuberculosis H37Rv
19 reactions and 13 genes.

1. 4 amino 4 deoxychorismate synthase (ADCS), EC 2.6.1.85
   chorismate + L-Glutamine => 4-amino-4-deoxychorismate + L-Glutamate  (cytoplasm)
   Genes: trpG and Rv1005c

2. 4 aminobenzoate synthase (ADCL), EC 4.1.3.38
   4-amino-4-deoxychorismate => 4-Aminobenzoate + H + Pyruvate  (cytoplasm)
   Genes: Rv0812

3. dihydropteroate synthase (DHPS2), EC 2.5.1.15
   4-Aminobenzoate + 6-hydroxymethyl-dihydropterin-pyrophosphate => Dihydropteroate + Diphosphate  (cytoplasm)
   Genes: folP2 or folP1

4. dihydrofolate synthase (DHFS), EC 6.3.2.12, 6.3.2.17
   ATP + Dihydropteroate + L-Glutamate => ADP + 7-8-Dihydrofolate + H + Phosphate  (cytoplasm)
   Genes: folC

5. dihydrofolate reductase (DHFR), EC 1.5.1.3
   7-8-Dihydrofolate + H + Nicotinamide-adenine-dinucleotide-phosphate-reduced <=> Nicotinamide-adenine-dinucleotide-phosphate + 5-6-7-8-Tetrahydrofolate  (cytoplasm)
   Genes: dfrA

6. methylenetetrahydrofolate dehydrogenase NADP (MTHFD), EC 1.5.1.5
   5-10-Methylenetetrahydrofolate + Nicotinamide-adenine-dinucleotide-phosphate <=> 5-10-Methenyltetrahydrofolate + Nicotinamide-adenine-dinucleotide-phosphate-reduced  (cytoplasm)
   Genes: folD

7. methenyltetrahydrofolate cyclohydrolase (MTHFC), EC 1.5.1.15, 3.5.4.9
   H2O + 5-10-Methenyltetrahydrofolate <=> 10-Formyltetrahydrofolate + H  (cytoplasm)
   Genes: folD

8. formyltetrahydrofolate deformylase (FTHFD), EC 3.5.1.10
   10-Formyltetrahydrofolate + H2O => Formate + H + 5-6-7-8-Tetrahydrofolate  (cytoplasm)
   Genes: purU

9. Glycine Cleavage System (GLYCL), EC 1.4.4.2, 1.8.1.4, 2.1.2.10
   Glycine + Nicotinamide-adenine-dinucleotide + 5-6-7-8-Tetrahydrofolate => CO2 + 5-10-Methylenetetrahydrofolate + Nicotinamide-adenine-dinucleotide-reduced + Ammonium  (cytoplasm)
   Genes: gcvH

10. 5 10 methylenetetrahydrofolate reductase NADH (MTHFR2), EC 1.5.1.20
   2 H + 5-10-Methylenetetrahydrofolate + Nicotinamide-adenine-dinucleotide-reduced => 5-Methyltetrahydrofolate + Nicotinamide-adenine-dinucleotide  (cytoplasm)

11. TetrahydrofolateL glutamate gamma ligase ADP forming (THFGLUS), EC 6.3.2.17
   ATP + L-Glutamate + 5-6-7-8-Tetrahydrofolate <=> ADP + H + Phosphate + Tetrahydrofolyl-Glu-2  (cytoplasm)
   Genes: folC

12. dihydropteroate synthase (FOLD3), EC 2.5.1.15
   2-Amino-4-hydroxy-6-hydroxymethyl-7-8-dihydropteridine-diphosphate + 4-Aminobenzoate => Dihydropteroate + Diphosphate  (cytoplasm)
   Genes: folP2 or folP1

13. GTP cyclohydrolase I (GTPCI), EC 3.5.4.16
   GTP + H2O => 2-Amino-4-hydroxy-6-erythro-1-2-3-trihydroxypropyl-dihydropteridine-triphosphate + Formate + H  (cytoplasm)
   Genes: folE

14. Dihydroneopterin triphosphate pyrophosphatase (DNTPPA), EC 3.6.1.67
   2-Amino-4-hydroxy-6-erythro-1-2-3-trihydroxypropyl-dihydropteridine-triphosphate + H2O => Dihydroneopterin-monophosphate + H + Diphosphate  (cytoplasm)

15. Dihydroneopterin monophosphate dephosphorylase (DNMPPA), EC 3.6.1, 3.6.1.-
   Dihydroneopterin-monophosphate + H2O => Dihydroneopterin + Phosphate  (cytoplasm)

16. dihydroneopterin aldolase (DHNPA)
   Dihydroneopterin => 2-Amino-4-hydroxy-6-hydroxymethyl-7-8-dihydropteridine + Glycolaldehyde + H  (cytoplasm)
   Genes: folB

17. 2 amino 4 hydroxy 6 hydroxymethyldihydropteridine diphosphokinase (HPPK)
   2-Amino-4-hydroxy-6-hydroxymethyl-7-8-dihydropteridine + ATP => 2-Amino-4-hydroxy-6-hydroxymethyl-7-8-dihydropteridine-diphosphate + AMP + H  (cytoplasm)
   Genes: folK

18. dihydroneopterin aldolase (DHNPA2)
   Dihydroneopterin => 6-hydroxymethyl-dihydropterin + Glycolaldehyde  (cytoplasm)
   Genes: folB

19. 6 hydroxymethyl dihydropterin pyrophosphokinase (HPPK2), EC 2.7.6.3
   6-hydroxymethyl-dihydropterin + ATP => 6-hydroxymethyl-dihydropterin-pyrophosphate + AMP + H  (cytoplasm)

Genes: Rv0812, trpG, Rv1005c, dfrA, folC, folB, folP2, folP1, purU, gcvH, folE, folK, folD